KBase model GCF_000981765.1: genome-scale metabolic model of Kangiella geojedonensis

The model has 931 reactions, 919 metabolites and 568 genes. Metabolites by compartment: cytosol 877, extracellular space 42.
The model file names no subsystems; reactions are grouped by the subsystem or pathway that their identifiers have in BiGG, VMH, KEGG or MetaCyc, so a group may be only a fragment of its pathway.

Subsystems (reactions, genes):
- Reactions with no subsystem: 205, 171
- Glycerophospholipid metabolism: 62, 19
- Exchange and demand reactions: 44, 0
- Purine metabolism: 43, 29
- Transport: 36, 17
- Pyrimidine metabolism: 30, 26
- Arginine and proline metabolism: 25, 19
- Valine, leucine and isoleucine degradation: 21, 16
- Porphyrin and chlorophyll metabolism: 21, 11
- Glycine, serine and threonine metabolism: 20, 23
- Fatty acid biosynthesis: 20, 11
- Fatty acid elongation: 18, 6
- Phenylalanine, tyrosine and tryptophan biosynthesis: 18, 17
- Lipopolysaccharide biosynthesis: 18, 12
- Glycolysis / Gluconeogenesis: 15, 17
- Histidine metabolism: 15, 14
- Ubiquinone and other terpenoid-quinone biosynthesis: 15, 11
- Folate biosynthesis: 13, 14
- Alanine, aspartate and glutamate metabolism: 13, 14
- Terpenoid backbone biosynthesis: 12, 8
- Cysteine and methionine metabolism: 12, 15
- Citrate cycle (TCA cycle): 11, 11
- Pantothenate and CoA biosynthesis: 11, 8
- Nicotinate and nicotinamide metabolism: 10, 7
- Lipopolysaccharide Biosynthesis / Recycling: 10, 0
- Riboflavin metabolism: 9, 6
- Lysine biosynthesis: 9, 8
- Amino sugar and nucleotide sugar metabolism: 8, 7
- Valine, leucine and isoleucine biosynthesis: 8, 6
- Peptidoglycan biosynthesis: 7, 4
- Vitamin B6 metabolism: 7, 7
- One carbon pool by folate: 7, 5
- Fatty Acid Degradation: 7, 9
- Propanoate metabolism: 7, 7
- Glutathione metabolism: 6, 12
- Thiamine metabolism: 6, 4
- Tryptophan metabolism: 6, 5
- Cofactor and Prosthetic Group Biosynthesis: 5, 6
- Phenylalanine metabolism: 5, 7
- Streptomycin biosynthesis: 5, 2
- Pyruvate metabolism: 5, 5
- Sulfur metabolism: 4, 4
- Pentose phosphate pathway: 4, 4
- Lysine degradation: 4, 5
- Oxidative Phosphorylation: 3, 8
- Transport, Inner Membrane: 3, 2
- Inorganic Ion Transport and Metabolism: 3, 5
- Aminobenzoate degradation: 3, 4
- D-Alanine metabolism: 3, 2
- beta-Alanine metabolism: 3, 4
- Glyoxylate and dicarboxylate metabolism: 3, 3
- D-Glutamine and D-glutamate metabolism: 3, 3
- Biotin metabolism: 3, 3
- Cysteine Metabolism: 2, 3
- Methane metabolism: 2, 2
- Transport, extracellular: 2, 1
- Transport, Vacuolar: 2, 1
- Inositol phosphate metabolism: 2, 1
- Carbon fixation in photosynthetic organisms: 2, 2
- Galactose metabolism: 2, 2
- superpathway of chorismate metabolism: 2, 2
- Citric Acid Cycle: 2, 4
- Lipid A-core biosynthesis (E. coli K-12): 2, 1
- Fructose and mannose metabolism: 2, 3
- adenosylcobalamin biosynthesis II (aerobic): 2, 1
- Synthesis and degradation of ketone bodies: 2, 3
- long-chain fatty acid activation: 2, 3
- Glycerolipid metabolism: 2, 2
- superpathway of (Kdo)2-lipid A biosynthesis: 1, 1
- (aminomethyl)phosphonate degradation: 1, 1
- Methionine Metabolism: 1, 1
- Purine and Pyrimidine Biosynthesis: 1, 1
- Cyanoamino acid metabolism: 1, 2
- Teichoic acid biosynthesis: 1, 1
- superpathway of phospholipid biosynthesis I (bacteria): 1, 3
- Peptidoglycan Metabolism: 1, 1
- Pentose and glucuronate interconversions: 1, 1
- superoxide radicals degradation: 1, 1
- Tyrosine metabolism: 1, 1
- Nitrogen metabolism: 1, 1
- Oxidoreduction of electron transfer metabolites: 1, 17
- rubber biosynthesis: 1, 1
- Lipids: 1, 2
- ATP biosynthesis: 1, 6
- Butanoate metabolism: 1, 3
- ophiobolin F biosynthesis: 1, 1
- aerobic respiration I (cytochrome c): 1, 4
- Quinone Biosynthesis: 1, 1
- pyruvate fermentation to hexanol (engineered): 1, 2
- Methionine and cysteine metabolism: 1, 1
- Valine, leucine, and isoleucine metabolism: 1, 2
- Carbon fixation pathways in prokaryotes: 1, 4
- superpathway of cytosolic glycolysis (plants), pyruvate dehydrogenase and TCA cycle: 1, 2
- Channel-type facilitator: 1, 2
- Styrene degradation: 1, 1
- Nucleotide Metabolism: 1, 1
- superpathway of histidine, purine, and pyrimidine biosynthesis: 1, 1
- Transport, Outer Membrane Porin: 1, 4
- Respiration: 1, 1
- sedoheptulose bisphosphate bypass: 1, 1
- superpathway of purine nucleotides de novo biosynthesis II: 1, 1
- Fatty acid activation: 1, 3
- L-lysine biosynthesis I: 1, 0
- Biosynthesis of vancomycin group antibiotics: 1, 0
- Fatty acid synthesis: 1, 0

Biomass reaction GramNegativeBiomass auto biomass: 35.5403 H2O + 40.1102 ATP + 0.00309647 NAD + 0.00309647 NADP + 0.00309647 CoA + 0.00309647 FAD + 0.00309647 Pyridoxal phosphate + 0.00309647 S-Adenosyl-L-methionine + 0.219088 L-Glutamate + 0.00309647 Heme + 0.00309647 Mn2+ + 0.50987 Glycine + 0.00309647 Zn2+ + 0.427934 L-Alanine + 0.135407 GTP + 0.285438 L-Lysine + 0.200831 L-Aspartate + 0.00309647 GSH + 0.00309647 Sulfate + 0.246697 L-Arginine + 0.0841036 CTP + 0.219088 L-Glutamine + 0.179456 L-Serine + 0.00309647 TPP + 0.00309647 Cu2+ + 0.127801 L-Methionine + 0.0908319 UTP + 0.00309647 Ca2+ + 0.0472019 L-Tryptophan + 0.154519 L-Phenylalanine + 0.120677 L-Tyrosine + 0.0761465 L-Cysteine + 0.00309647 Tetrahydrofolate + 0.00309647 Cl- + 0.375389 L-Leucine + 0.0180084 dATP + 0.00309647 Putrescine + 0.0792636 L-Histidine + 0.184355 L-Proline + 0.200831 L-Asparagine + 0.00309647 Co2+ + 0.352233 L-Valine + 0.211073 L-Threonine + 0.00309647 Calomide + 0.00309647 10-Formyltetrahydrofolate + 0.00309647 K+ + 0.00309647 Riboflavin + 0.014035 dGTP + 0.00309647 Mg + 0.00309647 Spermidine + 0.241799 L-Isoleucine + 0.00309647 5-Methyltetrahydrofolate + 0.014035 dCTP + 0.0180084 TTP + 0.00309647 Siroheme + 0.0250106 Bactoprenyl diphosphate + 0.00309647 Fe2+ + 0.00309647 fe3 + 0.00309647 ACP + 0.00309647 2-Demethylmenaquinone 8 + 0.0250106 core oligosaccharide lipid A + 0.00309647 Menaquinone 8 + 0.010648 phosphatidylethanolamine dioctadecanoyl + 0.010648 Phosphatidylglycerol dioctadecanoyl + 0.00309647 Ubiquinone-8 + 0.0250106 Peptidoglycan polymer (n subunits) + 0.010648 Diisoheptadecanoylphosphatidylethanolamine + 0.010648 Dianteisoheptadecanoylphosphatidylethanolamine + 0.010648 Diisoheptadecanoylphosphatidylglycerol + 0.010648 Dianteisoheptadecanoylphosphatidylglycerol + 0.010648 Stearoylcardiolipin (B. subtilis) + 0.010648 Isoheptadecanoylcardiolipin (B. subtilis) + 0.010648 Anteisoheptadecanoylcardiolipin (B. subtilis) + Protein biosynthesis + DNA replication + RNA transcription => 40 ADP + 39.9969 Phosphate + 0.484605 PPi + 40 H+ + 0.00309647 Dimethylbenzimidazole + 0.00309647 Cobinamide + Biomass + 0.00309647 apo-ACP + 0.0250106 Peptidoglycan polymer (n-1 subunits)